De Novo Triacylglycerol Biosynthesis TG(20:2(11Z,14Z)/15:0/18:3(9Z,12Z,15Z)) (SMP0160182, PW161851)

Organism: Bos taurus
Category: Metabolite Pathway / Metabolic
Propagated by homology from SMP0034532

Description:
A triglyceride (TG, triacylglycerol, TAG, or triacylglyceride) is an ester derived from glycerol and three fatty acids. Triglycerides are the main constituents of body fat in humans and other animals, as well as vegetable fat. They are also present in the blood to enable the bidirectional transference of adipose fat and blood glucose from the liver, and are a major component of human skin oils. (Wikipedia) De novo biosynthesis of triglycerides is also known as the phosphatidic acid pathway, and it is mainly associated with the liver and adipose tissue. All membrane-localized enzymes are coloured dark green in the image. First, dihydroxyacetone phosphate (or glycerone phosphate) from glycolysis is used by the cytosolic enzyme glycerol-3-phosphate dehydrogenase [NAD(+)] to synthesize sn-glycerol 3-phosphate. Second, the mitochondrial outer membrane enzyme glycerol-3-phosphate acyltransferase esterifies an acyl-group to the sn-1 position of sn-glycerol 3-phosphate to form 1-acyl-sn-glycerol 3-phosphate (lysophosphatidic acid or LPA). The next three steps are localized to the endoplasmic reticulum membrane. The enzyme 1-acyl-sn-glycerol-3-phosphate acyltransferase converts LPA into phosphatidic acid (1,2-diacyl-sn-glycerol 3-phosphate) by esterifying an acyl-group to the sn-2 position of the glycerol backbone. Next, magnesium-dependent phosphatidate phosphatase catalyzes the conversion of phosphatidic acid into diacylglycerol. Last, the enzyme diacylglycerol O-acyltransferase synthesizes triacylglycerol from diacylglycerol and a fatty acyl-CoA.

Reactions among these elements:
1. Dihydroxyacetone phosphate + NADH => Glycerol 3-phosphate + NAD; enzyme: Glycerol-3-phosphate dehydrogenase [NAD(+)], cytoplasmic (GPD1)
2. Eicosadienoyl-CoA + Glycerol 3-phosphate => Coenzyme A + LysoPA(20:2(11Z,14Z)/0:0); enzyme: Glycerol-3-phosphate acyltransferase (GNPAT)
3. LysoPA(20:2(11Z,14Z)/0:0) + Pentadecanoyl-CoA => Coenzyme A + PA(20:2(11Z,14Z)/15:0); enzyme: 1-Acyl-sn-glycerol-3-phosphate acyltransferase
4. PA(20:2(11Z,14Z)/15:0) + Water => DG(20:2(11Z,14Z)/15:0/0:0) + Phosphate; enzyme: Phosphatidate phosphatase
5. DG(20:2(11Z,14Z)/15:0/0:0) + α-Linolenoyl-CoA => TG(20:2(11Z,14Z)/15:0/18:3(9Z,12Z,15Z)) + Coenzyme A; enzyme: Diacylglycerol O-acyltransferase

Proteins:
Glycerol-3-phosphate dehydrogenase [NAD(+)], cytoplasmic (GPD1, Q5EA88)

Metabolites:
Coenzyme A; DG(20:2(11Z,14Z)/15:0/0:0); Dihydroxyacetone phosphate; Eicosadienoyl-CoA; Glycerol 3-phosphate; Hydrogen Ion; LysoPA(20:2(11Z,14Z)/0:0); NAD; NADH; PA(20:2(11Z,14Z)/15:0); Pentadecanoyl-CoA; Phosphate; TG(20:2(11Z,14Z)/15:0/18:3(9Z,12Z,15Z)); Water; α-Linolenoyl-CoA

References:
PMID 16305752, PMID 16276094, PMID 11860120, PMID 19393038, PMID 11827942, PMID 12077321